Pathway: Glyoxylate and dicarboxylate metabolism - Streptomyces sp. S8
KEGG pathway strx00630
Organism: Streptomyces sp. S8 (Prokaryotes > Bacteria > Actinomycetota > Streptomyces)
The steps and any description are KEGG's general ones. This genome's genes are matched to them by orthology.
Only part of this genome's gene assignments is listed here.
Class: Metabolism > Carbohydrate metabolism

Reactions
  (S)-Malate <=> Glyoxylate. (S)-Malate + CoA <=> Acetyl-CoA + H2O + Glyoxylate (R00472, EC 2.3.3.9). Catalysed by malate synthase: A6E92_04660.
  2-Oxoglutarate + Glyoxylate => 2-Hydroxy-3-oxoadipate. 2-Hydroxy-3-oxoadipate + CO2 <=> 2-Oxoglutarate + Glyoxylate (R00474, EC 2.2.1.5). Catalysed by multifunctional 2-oxoglutarate metabolism enzyme: kgd (A6E92_08990).
  Hydroxypyruvate <=> 2-Hydroxy-3-oxopropanoate (R01394, EC 5.3.1.22). Catalysed by hydroxypyruvate isomerase: A6E92_04780.
  Acetate => Acetyl-CoA. ATP + Acetate + CoA <=> AMP + Diphosphate + Acetyl-CoA (R00235, EC 6.2.1.1). Catalysed by acetyl-CoA synthetase: A6E92_17415.
  N-Formylderivatives => Formate. 10-Formyltetrahydrofolate + H2O <=> Formate + Tetrahydrofolate (R00944, EC 3.5.1.10). Catalysed by formyltetrahydrofolate deformylase: purU (A6E92_12745).

Modules complete in this genome
  Glyoxylate cycle (M00012)
